Glyoxylate Metabolism in an organism or community that the file does not name
Subsystem of SRR9206185.asm1 (Gibbons-Lab/2021_microbiome_course_data), a genome-scale metabolic model of an organism or community that the file does not name. It holds 5 reactions and 4 genes.
The model file names no subsystems; reactions are grouped by the subsystem or pathway that their identifiers have in BiGG, VMH, KEGG or MetaCyc, so a group may be only a fragment of its pathway.

reaction | equation | compartment | EC | gene rule | PMID
Dehydroglycine Hydratase | Dehydroglycine + H2O + H+ -> Glyoxylate + Ammonium | cytosol | - | none (spontaneous) | -
Glyoxalate carboligase | 2 Glyoxylate + H+ -> 2-Hydroxy-3-oxopropanoate + CO2 | cytosol | 4.1.1.47 | k141_94_42 | -
Glycolate dehydrogenase (NAD) | Glyoxylate + H+ + NADH -> Glycolate + NAD+ | cytosol | 1.1.1.26, 1.1.1.29, 1.1.1.79 | k141_140_64 or k141_2_65 | -
Glycolate dehydrogenase (NADP) | Glyoxylate + H+ + NADPH -> Glycolate + NADP+ | cytosol | 1.1.1.79 | k141_140_64 or k141_2_65 | -
Glycerate kinase | ATP + (R)-Glycerate -> 3-Phospho-D-glycerate + ADP + H+ | cytosol | 2.7.1.31 | k141_48_73 | -